Ubiquinone and other terpenoid-quinone biosynthesis in Lactobacillus equicursoris DSM 19284 = JCM 14600 = CIP 110162
Subsystem of Lactobacillus equicursoris DSM 19284 = JCM 14600 = CIP 110162 (Tjmoutinho/Lactobacillus), a genome-scale metabolic model of Lactobacillus equicursoris DSM 19284 = JCM 14600 = CIP 110162. It holds 6 reactions.
The model file names no subsystems; reactions are grouped by the subsystem or pathway that their identifiers have in BiGG, VMH, KEGG or MetaCyc, so a group may be only a fragment of its pathway.

1. S-adenosyl-L-methionine:3-(all-trans-octaprenyl)benzene-1,2-diol 2-O-methyltransferase, EC 2.1.1.222
   S-Adenosyl-L-methionine + 2-Octaprenyl-6-hydroxyphenol => S-Adenosyl-homocysteine + H+ + 2-Octaprenyl-6-methoxyphenol  (cytosol)

2. all-trans-octaprenyl-diphosphate:4-hydroxybenzoate 3-octaprenyltransferase, EC 2.5.1.-, 2.5.1.39
   4-Hydroxybenzoate + Farnesylfarnesylgeraniol => PPi + H+ + 3-Octaprenyl-4-hydroxybenzoate  (cytosol)

3. 3-octaprenyl-4-hydroxybenzoate carboxy-lyase, EC 4.1.1.-
   H+ + 3-Octaprenyl-4-hydroxybenzoate => CO2 + 2-Octaprenylphenol  (cytosol)

4. rxn03397_c, EC 2.1.1.201
   S-Adenosyl-L-methionine + 2-Octaprenyl-6-methoxy-1,4-benzoquinone => S-Adenosyl-homocysteine + H+ + 2-Octaprenyl-3-methyl-6-methoxy-1,4-benzoquinone  (cytosol)

5. 2-Octaprenyl-3-methyl-6-methoxy-1,4-benzoquinone ,NADPH2:oxygen oxidoreductase, EC 1.14.13.-
   NADPH + O2 + H+ + 2-Octaprenyl-3-methyl-6-methoxy-1,4-benzoquinone => H2O + NADP + 2-Octaprenyl-3-methyl-5-hydroxy-6-methoxy-1,4-benzoquinone  (cytosol)

6. 3-demethylubiquinone-9 3-o-methyltransferase, EC 2.1.1.64
   S-Adenosyl-L-methionine + 2-Octaprenyl-3-methyl-5-hydroxy-6-methoxy-1,4-benzoquinone => S-Adenosyl-homocysteine + H+ + Ubiquinone-8  (cytosol)